Pathway: Metabolic pathways - Equus przewalskii (Przewalski's horse) (part 1 of 15)
KEGG pathway epz01100
Organism: Equus przewalskii (Przewalski's horse) (Eukaryotes > Animals > Mammals > Perissodactyla)
The steps and any description are KEGG's general ones. This genome's genes are matched to them by orthology.
Class: Pathway map

## Bile acid biosynthesis, cholesterol => cholate/chenodeoxycholate (module M00104, complete in this genome)
1) Cholesterol <=> 7alpha-Hydroxycholesterol. Cholesterol + Oxygen + [Reduced NADPH---hemoprotein reductase] <=> 7alpha-Hydroxycholesterol + [Oxidized NADPH---hemoprotein reductase] + H2O (R01463, EC 1.14.14.23). Catalysed by cholesterol 7alpha-monooxygenase: CYP7A1 (103563857).
2) 7alpha-Hydroxycholesterol <=> 7alpha-Hydroxycholest-4-en-3-one. 7alpha-Hydroxycholesterol + NAD+ <=> 7alpha-Hydroxycholest-4-en-3-one + NADH + H+ (R04263, EC 1.1.1.181). Catalysed by cholest-5-ene-3beta,7alpha-diol 3beta-dehydrogenase: HSD3B7 (103547271).
3) 7alpha-Hydroxycholest-4-en-3-one <=> 4-Cholesten-7alpha,12alpha-diol-3-one. 7alpha-Hydroxycholest-4-en-3-one + [Reduced NADPH---hemoprotein reductase] + Oxygen <=> 4-Cholesten-7alpha,12alpha-diol-3-one + [Oxidized NADPH---hemoprotein reductase] + H2O (R04826, EC 1.14.14.139). Catalysed by sterol 12-alpha-hydroxylase: CYP8B1 (103559259).
4) 4-Cholesten-7alpha,12alpha-diol-3-one <=> 7alpha,12alpha-Dihydroxy-5beta-cholestan-3-one. 7alpha,12alpha-Dihydroxy-5beta-cholestan-3-one + NADP+ <=> 4-Cholesten-7alpha,12alpha-diol-3-one + NADPH + H+ (R04823, EC 1.3.1.3). Catalysed by 3-oxo-5-beta-steroid 4-dehydrogenase: AKR1D1 (103541705).
5) 7alpha,12alpha-Dihydroxy-5beta-cholestan-3-one <=> 3alpha,7alpha,12alpha-Trihydroxy-5beta-cholestane. 3alpha,7alpha,12alpha-Trihydroxy-5beta-cholestane + NAD+ <=> 7alpha,12alpha-Dihydroxy-5beta-cholestan-3-one + NADH + H+ (R04824, EC 1.1.1.50). Catalysed by 3alpha-hydroxysteroid 3-dehydrogenase / chlordecone reductase: 103540777. Alternatively: 3alpha,7alpha,12alpha-Trihydroxy-5beta-cholestane + NADP+ <=> 7alpha,12alpha-Dihydroxy-5beta-cholestan-3-one + NADPH + H+ (R04825, EC 1.1.1.50). Catalysed by 3alpha-hydroxysteroid 3-dehydrogenase / chlordecone reductase: 103540777.
6) 3alpha,7alpha,12alpha-Trihydroxy-5beta-cholestane <=> 3alpha,7alpha,12alpha,26-Tetrahydroxy-5beta-cholestane. 3alpha,7alpha,12alpha-Trihydroxy-5beta-cholestane + Oxygen + 2 H+ + 2 Reduced adrenal ferredoxin <=> 3alpha,7alpha,12alpha,26-Tetrahydroxy-5beta-cholestane + H2O + 2 Oxidized adrenal ferredoxin (R04807, EC 1.14.15.15). Catalysed by cholestanetriol 26-monooxygenase: CYP27A1 (103567914).
7) 3alpha,7alpha,12alpha,26-Tetrahydroxy-5beta-cholestane <=> 3alpha,7alpha,12alpha-Trihydroxy-5beta-cholestan-26-al (R08759, EC 1.14.15.15). Catalysed by cholestanetriol 26-monooxygenase: CYP27A1.
8) 3alpha,7alpha,12alpha-Trihydroxy-5beta-cholestan-26-al <=> 3alpha,7alpha,12alpha-Trihydroxy-5beta-cholestanoate. 3alpha,7alpha,12alpha-Trihydroxy-5beta-cholestan-26-al + Oxygen + 2 H+ + 2 Reduced adrenal ferredoxin <=> 3alpha,7alpha,12alpha-Trihydroxy-5beta-cholestanoate + H2O + 2 Oxidized adrenal ferredoxin (R08761, EC 1.14.15.15). Catalysed by cholestanetriol 26-monooxygenase: CYP27A1.
9) 3alpha,7alpha,12alpha-Trihydroxy-5beta-cholestanoate <=> (25R)-3alpha,7alpha,12alpha-Trihydroxy-5beta-cholestan-26-oyl-CoA. 3alpha,7alpha,12alpha-Trihydroxy-5beta-cholestanoate + ATP + CoA <=> (25R)-3alpha,7alpha,12alpha-Trihydroxy-5beta-cholestan-26-oyl-CoA + AMP + Diphosphate (R08733, EC 6.2.1.7). Catalysed by solute carrier family 27 (fatty acid transporter), member 5: SLC27A5 (103567891).
10) (25R)-3alpha,7alpha,12alpha-Trihydroxy-5beta-cholestan-26-oyl-CoA <=> (25S)-3alpha,7alpha,12alpha-Trihydroxy-5beta-cholestan-26-oyl-CoA (R08734, EC 5.1.99.4). Catalysed by alpha-methylacyl-CoA racemase: AMACR (103545165).
11) (25S)-3alpha,7alpha,12alpha-Trihydroxy-5beta-cholestan-26-oyl-CoA <=> (24E)-3alpha,7alpha,12alpha-Trihydroxy-5beta-cholest-24-enoyl-CoA. (25S)-3alpha,7alpha,12alpha-Trihydroxy-5beta-cholestan-26-oyl-CoA + Acceptor <=> (24E)-3alpha,7alpha,12alpha-Trihydroxy-5beta-cholest-24-enoyl-CoA + Reduced acceptor (R08735, EC 1.17.99.3). Catalysed by 3alpha,7alpha,12alpha-trihydroxy-5beta-cholestanoyl-CoA 24-hydroxylase: ACOX2 (103550743).
12) (24E)-3alpha,7alpha,12alpha-Trihydroxy-5beta-cholest-24-enoyl-CoA <=> (24R,25R)-3alpha,7alpha,12alpha,24-Tetrahydroxy-5beta-cholestanoyl-CoA. (24R,25R)-3alpha,7alpha,12alpha,24-Tetrahydroxy-5beta-cholestanoyl-CoA <=> (24E)-3alpha,7alpha,12alpha-Trihydroxy-5beta-cholest-24-enoyl-CoA + H2O (R04813, EC 4.2.1.107). Catalysed by (3R)-3-hydroxyacyl-CoA dehydrogenase / 3a,7a,12a-trihydroxy-5b-cholest-24-enoyl-CoA hydratase / enoyl-CoA hydratase 2: HSD17B4 (103548315).
13) (24R,25R)-3alpha,7alpha,12alpha,24-Tetrahydroxy-5beta-cholestanoyl-CoA <=> 3alpha,7alpha,12alpha-Trihydroxy-5beta-24-oxocholestanoyl-CoA. (24R,25R)-3alpha,7alpha,12alpha,24-Tetrahydroxy-5beta-cholestanoyl-CoA + NAD+ <=> 3alpha,7alpha,12alpha-Trihydroxy-5beta-24-oxocholestanoyl-CoA + NADH + H+ (R04812, EC 1.1.1.-). Catalysed by (3R)-3-hydroxyacyl-CoA dehydrogenase / 3a,7a,12a-trihydroxy-5b-cholest-24-enoyl-CoA hydratase / enoyl-CoA hydratase 2: HSD17B4.
14) 3alpha,7alpha,12alpha-Trihydroxy-5beta-24-oxocholestanoyl-CoA <=> Choloyl-CoA. Propanoyl-CoA + Choloyl-CoA <=> CoA + 3alpha,7alpha,12alpha-Trihydroxy-5beta-24-oxocholestanoyl-CoA (R03719, EC 2.3.1.176). Catalysed by sterol carrier protein 2: SCP2 (103558615).
15) Choloyl-CoA <=> Cholic acid. Choloyl-CoA + H2O <=> Cholic acid + CoA (R07296, EC 3.1.2.27). Catalysed by bile acid-CoA:amino acid N-acyltransferase: BAAT (103552469), 103568036; acyl-CoA thioesterase 8: ACOT8 (103551928).
16) From the product of step 2: 7alpha-Hydroxycholest-4-en-3-one <=> 7alpha-Hydroxy-5beta-cholestan-3-one. 7alpha-Hydroxy-5beta-cholestan-3-one + NADP+ <=> 7alpha-Hydroxycholest-4-en-3-one + NADPH + H+ (R04817, EC 1.3.1.3). Catalysed by 3-oxo-5-beta-steroid 4-dehydrogenase: AKR1D1.
17) 7alpha-Hydroxy-5beta-cholestan-3-one <=> 3alpha,7alpha-Dihydroxy-5beta-cholestane. 3alpha,7alpha-Dihydroxy-5beta-cholestane + NAD+ <=> 7alpha-Hydroxy-5beta-cholestan-3-one + NADH + H+ (R04818, EC 1.1.1.50). Catalysed by 3alpha-hydroxysteroid 3-dehydrogenase / chlordecone reductase: 103540777. Alternatively: 3alpha,7alpha-Dihydroxy-5beta-cholestane + NADP+ <=> 7alpha-Hydroxy-5beta-cholestan-3-one + NADPH + H+ (R04819, EC 1.1.1.50). Catalysed by 3alpha-hydroxysteroid 3-dehydrogenase / chlordecone reductase: 103540777.
18) 3alpha,7alpha-Dihydroxy-5beta-cholestane <=> 3alpha,7alpha,26-Trihydroxy-5beta-cholestane. 3alpha,7alpha-Dihydroxy-5beta-cholestane + Oxygen + 2 H+ + 2 Reduced adrenal ferredoxin <=> 3alpha,7alpha,26-Trihydroxy-5beta-cholestane + H2O + 2 Oxidized adrenal ferredoxin (R04806, EC 1.14.15.15). Catalysed by cholestanetriol 26-monooxygenase: CYP27A1.
19) 3alpha,7alpha,26-Trihydroxy-5beta-cholestane <=> 3alpha,7alpha-Dihydroxy-5beta-cholestan-26-al (R08758, EC 1.14.15.15). Catalysed by cholestanetriol 26-monooxygenase: CYP27A1.
20) 3alpha,7alpha-Dihydroxy-5beta-cholestan-26-al <=> 3alpha,7alpha-Dihydroxy-5beta-cholestanate. 3alpha,7alpha-Dihydroxy-5beta-cholestan-26-al + Oxygen + 2 H+ + 2 Reduced adrenal ferredoxin <=> 3alpha,7alpha-Dihydroxy-5beta-cholestanate + H2O + 2 Oxidized adrenal ferredoxin (R08760, EC 1.14.15.15). Catalysed by cholestanetriol 26-monooxygenase: CYP27A1.
21) 3alpha,7alpha-Dihydroxy-5beta-cholestanate <=> (25R)-3alpha,7alpha-Dihydroxy-5beta-cholestanoyl-CoA. 3alpha,7alpha-Dihydroxy-5beta-cholestanate + ATP + CoA <=> (25R)-3alpha,7alpha-Dihydroxy-5beta-cholestanoyl-CoA + AMP + Diphosphate (R08738, EC 6.2.1.7). Catalysed by solute carrier family 27 (fatty acid transporter), member 5: SLC27A5.
22) (25R)-3alpha,7alpha-Dihydroxy-5beta-cholestanoyl-CoA <=> (25S)-3alpha,7alpha-Dihydroxy-5beta-cholestanoyl-CoA (R08739, EC 5.1.99.4). Catalysed by alpha-methylacyl-CoA racemase: AMACR.
23) (25S)-3alpha,7alpha-Dihydroxy-5beta-cholestanoyl-CoA <=> (24E)-3alpha,7alpha-Dihydroxy-5beta-cholest-24-enoyl-CoA. (25S)-3alpha,7alpha-Dihydroxy-5beta-cholestanoyl-CoA + Acceptor <=> (24E)-3alpha,7alpha-Dihydroxy-5beta-cholest-24-enoyl-CoA + Reduced acceptor (R08740, EC 1.17.99.3). Catalysed by 3alpha,7alpha,12alpha-trihydroxy-5beta-cholestanoyl-CoA 24-hydroxylase: ACOX2.
24) (24E)-3alpha,7alpha-Dihydroxy-5beta-cholest-24-enoyl-CoA <=> (24R,25R)-3alpha,7alpha,24-Trihydroxy-5beta-cholestanoyl-CoA. (24E)-3alpha,7alpha-Dihydroxy-5beta-cholest-24-enoyl-CoA + H2O <=> (24R,25R)-3alpha,7alpha,24-Trihydroxy-5beta-cholestanoyl-CoA (R04809, EC 4.2.1.107). Catalysed by (3R)-3-hydroxyacyl-CoA dehydrogenase / 3a,7a,12a-trihydroxy-5b-cholest-24-enoyl-CoA hydratase / enoyl-CoA hydratase 2: HSD17B4.
25) (24R,25R)-3alpha,7alpha,24-Trihydroxy-5beta-cholestanoyl-CoA <=> 3alpha,7alpha-Dihydroxy-5beta-24-oxocholestanoyl-CoA. (24R,25R)-3alpha,7alpha,24-Trihydroxy-5beta-cholestanoyl-CoA + NAD+ <=> 3alpha,7alpha-Dihydroxy-5beta-24-oxocholestanoyl-CoA + NADH + H+ (R04810, EC 1.1.1.-). Catalysed by (3R)-3-hydroxyacyl-CoA dehydrogenase / 3a,7a,12a-trihydroxy-5b-cholest-24-enoyl-CoA hydratase / enoyl-CoA hydratase 2: HSD17B4.
26) 3alpha,7alpha-Dihydroxy-5beta-24-oxocholestanoyl-CoA <=> Chenodeoxycholoyl-CoA. Propanoyl-CoA + Chenodeoxycholoyl-CoA <=> CoA + 3alpha,7alpha-Dihydroxy-5beta-24-oxocholestanoyl-CoA (R04811, EC 2.3.1.176). Catalysed by sterol carrier protein 2: SCP2.
27) Chenodeoxycholoyl-CoA <=> Chenodeoxycholate. Chenodeoxycholate + CoA <=> Chenodeoxycholoyl-CoA + H2O (R03974, EC 3.1.2.27). Catalysed by bile acid-CoA:amino acid N-acyltransferase: BAAT, 103568036; acyl-CoA thioesterase 8: ACOT8.

## Fatty acid biosynthesis, elongation (module M00083, complete in this genome)
1) Acetyl-[acyl-carrier protein] + Malonyl-[acyl-carrier protein] <=> Acetoacetyl-[acp]. Acetyl-[acyl-carrier protein] + Malonyl-[acyl-carrier protein] <=> Acetoacetyl-[acp] + CO2 + Acyl-carrier protein (R04355, EC 2.3.1.179, 2.3.1.85). Catalysed by fatty acid synthase, animal type: FASN (103551124); 3-oxoacyl-[acyl-carrier-protein] synthase II: OXSM (103554977).
2) Acetoacetyl-[acp] <=> (3R)-3-Hydroxybutanoyl-[acyl-carrier protein]. (3R)-3-Hydroxybutanoyl-[acyl-carrier protein] + NADP+ <=> Acetoacetyl-[acp] + NADPH + H+ (R04533, EC 2.3.1.85, 1.1.1.-). Catalysed by fatty acid synthase, animal type: FASN; carbonyl reductase 4 / 3-oxoacyl-[acyl-carrier protein] reductase beta subunit: CBR4 (103550083).
3) (3R)-3-Hydroxybutanoyl-[acyl-carrier protein] <=> But-2-enoyl-[acyl-carrier protein]. (3R)-3-Hydroxybutanoyl-[acyl-carrier protein] <=> But-2-enoyl-[acyl-carrier protein] + H2O (R04428, EC 2.3.1.85, 4.2.1.-). Catalysed by fatty acid synthase, animal type: FASN; 3-hydroxyacyl-thioester dehydratase, animal type: HTD2 (139075923).
4) But-2-enoyl-[acyl-carrier protein] <=> Butyryl-[acp]. Butyryl-[acp] + NADP+ <=> But-2-enoyl-[acyl-carrier protein] + NADPH + H+ (R04430, EC 2.3.1.85, 1.3.1.-). Catalysed by fatty acid synthase, animal type: FASN; mitochondrial enoyl-[acyl-carrier protein] reductase / trans-2-enoyl-CoA reductase: MECR (103550935).
5) Butyryl-[acp] + Malonyl-[acyl-carrier protein] <=> 3-Oxohexanoyl-[acp]. Butyryl-[acp] + Malonyl-[acyl-carrier protein] <=> 3-Oxohexanoyl-[acp] + CO2 + Acyl-carrier protein (R04952, EC 2.3.1.179, 2.3.1.85). Catalysed by fatty acid synthase, animal type: FASN; 3-oxoacyl-[acyl-carrier-protein] synthase II: OXSM.
6) 3-Oxohexanoyl-[acp] <=> (3R)-3-Hydroxyhexanoyl-[acyl-carrier protein]. (3R)-3-Hydroxyhexanoyl-[acyl-carrier protein] + NADP+ <=> 3-Oxohexanoyl-[acp] + NADPH + H+ (R04953, EC 2.3.1.85, 1.1.1.-). Catalysed by fatty acid synthase, animal type: FASN; carbonyl reductase 4 / 3-oxoacyl-[acyl-carrier protein] reductase beta subunit: CBR4.
7) (3R)-3-Hydroxyhexanoyl-[acyl-carrier protein] <=> trans-Hex-2-enoyl-[acp]. (3R)-3-Hydroxyhexanoyl-[acyl-carrier protein] <=> trans-Hex-2-enoyl-[acp] + H2O (R04954, EC 2.3.1.85, 4.2.1.-). Catalysed by fatty acid synthase, animal type: FASN; 3-hydroxyacyl-thioester dehydratase, animal type: HTD2.
8) trans-Hex-2-enoyl-[acp] <=> Hexanoyl-[acp]. Hexanoyl-[acp] + NADP+ <=> trans-Hex-2-enoyl-[acp] + NADPH + H+ (R04956, EC 2.3.1.85, 1.3.1.-). Catalysed by fatty acid synthase, animal type: FASN; mitochondrial enoyl-[acyl-carrier protein] reductase / trans-2-enoyl-CoA reductase: MECR.
9) Hexanoyl-[acp] + Malonyl-[acyl-carrier protein] <=> 3-Oxooctanoyl-[acp]. Hexanoyl-[acp] + Malonyl-[acyl-carrier protein] <=> 3-Oxooctanoyl-[acp] + CO2 + Acyl-carrier protein (R04957, EC 2.3.1.179, 2.3.1.85). Catalysed by fatty acid synthase, animal type: FASN; 3-oxoacyl-[acyl-carrier-protein] synthase II: OXSM.
10) 3-Oxooctanoyl-[acp] <=> (3R)-3-Hydroxyoctanoyl-[acyl-carrier protein]. (3R)-3-Hydroxyoctanoyl-[acyl-carrier protein] + NADP+ <=> 3-Oxooctanoyl-[acp] + NADPH + H+ (R04536, EC 2.3.1.85, 1.1.1.-). Catalysed by fatty acid synthase, animal type: FASN; carbonyl reductase 4 / 3-oxoacyl-[acyl-carrier protein] reductase beta subunit: CBR4.
11) (3R)-3-Hydroxyoctanoyl-[acyl-carrier protein] <=> trans-Oct-2-enoyl-[acp]. (3R)-3-Hydroxyoctanoyl-[acyl-carrier protein] <=> trans-Oct-2-enoyl-[acp] + H2O (R04537, EC 2.3.1.85, 4.2.1.-). Catalysed by fatty acid synthase, animal type: FASN; 3-hydroxyacyl-thioester dehydratase, animal type: HTD2.
12) trans-Oct-2-enoyl-[acp] <=> Octanoyl-[acp]. Octanoyl-[acp] + NADP+ <=> trans-Oct-2-enoyl-[acp] + NADPH + H+ (R04959, EC 2.3.1.85, 1.3.1.-). Catalysed by fatty acid synthase, animal type: FASN; mitochondrial enoyl-[acyl-carrier protein] reductase / trans-2-enoyl-CoA reductase: MECR.
13) Octanoyl-[acp] + Malonyl-[acyl-carrier protein] <=> 3-Oxodecanoyl-[acp]. Octanoyl-[acp] + Malonyl-[acyl-carrier protein] <=> 3-Oxodecanoyl-[acp] + CO2 + Acyl-carrier protein (R04960, EC 2.3.1.179, 2.3.1.85). Catalysed by fatty acid synthase, animal type: FASN; 3-oxoacyl-[acyl-carrier-protein] synthase II: OXSM.
14) 3-Oxodecanoyl-[acp] <=> (3R)-3-Hydroxydecanoyl-[acyl-carrier protein]. (3R)-3-Hydroxydecanoyl-[acyl-carrier protein] + NADP+ <=> 3-Oxodecanoyl-[acp] + NADPH (R04534, EC 2.3.1.85, 1.1.1.-). Catalysed by fatty acid synthase, animal type: FASN; carbonyl reductase 4 / 3-oxoacyl-[acyl-carrier protein] reductase beta subunit: CBR4.
15) (3R)-3-Hydroxydecanoyl-[acyl-carrier protein] <=> trans-Dec-2-enoyl-[acp]. (3R)-3-Hydroxydecanoyl-[acyl-carrier protein] <=> trans-Dec-2-enoyl-[acp] + H2O (R04535, EC 2.3.1.85, 4.2.1.-). Catalysed by fatty acid synthase, animal type: FASN; 3-hydroxyacyl-thioester dehydratase, animal type: HTD2.
16) trans-Dec-2-enoyl-[acp] <=> Decanoyl-[acp]. Decanoyl-[acp] + NADP+ <=> trans-Dec-2-enoyl-[acp] + NADPH + H+ (R04962, EC 2.3.1.85, 1.3.1.-). Catalysed by fatty acid synthase, animal type: FASN; mitochondrial enoyl-[acyl-carrier protein] reductase / trans-2-enoyl-CoA reductase: MECR.
17) Decanoyl-[acp] + Malonyl-[acyl-carrier protein] <=> 3-Oxododecanoyl-[acp]. Decanoyl-[acp] + Malonyl-[acyl-carrier protein] <=> 3-Oxododecanoyl-[acp] + CO2 + Acyl-carrier protein (R04963, EC 2.3.1.179, 2.3.1.85). Catalysed by fatty acid synthase, animal type: FASN; 3-oxoacyl-[acyl-carrier-protein] synthase II: OXSM.
18) 3-Oxododecanoyl-[acp] <=> (3R)-3-Hydroxydodecanoyl-[acyl-carrier protein]. (3R)-3-Hydroxydodecanoyl-[acyl-carrier protein] + NADP+ <=> 3-Oxododecanoyl-[acp] + NADPH + H+ (R04964, EC 2.3.1.85, 1.1.1.-). Catalysed by fatty acid synthase, animal type: FASN; carbonyl reductase 4 / 3-oxoacyl-[acyl-carrier protein] reductase beta subunit: CBR4.
19) (3R)-3-Hydroxydodecanoyl-[acyl-carrier protein] <=> trans-Dodec-2-enoyl-[acp]. (3R)-3-Hydroxydodecanoyl-[acyl-carrier protein] <=> trans-Dodec-2-enoyl-[acp] + H2O (R04965, EC 2.3.1.85, 4.2.1.-). Catalysed by fatty acid synthase, animal type: FASN; 3-hydroxyacyl-thioester dehydratase, animal type: HTD2.
20) trans-Dodec-2-enoyl-[acp] <=> Dodecanoyl-[acyl-carrier protein]. Dodecanoyl-[acyl-carrier protein] + NADP+ <=> trans-Dodec-2-enoyl-[acp] + NADPH + H+ (R04725, EC 2.3.1.85, 1.3.1.-). Catalysed by fatty acid synthase, animal type: FASN; mitochondrial enoyl-[acyl-carrier protein] reductase / trans-2-enoyl-CoA reductase: MECR.
21) Dodecanoyl-[acyl-carrier protein] + Malonyl-[acyl-carrier protein] <=> 3-Oxotetradecanoyl-[acp]. Dodecanoyl-[acyl-carrier protein] + Malonyl-[acyl-carrier protein] <=> 3-Oxotetradecanoyl-[acp] + CO2 + Acyl-carrier protein (R04726, EC 2.3.1.179, 2.3.1.85). Catalysed by fatty acid synthase, animal type: FASN; 3-oxoacyl-[acyl-carrier-protein] synthase II: OXSM.
22) 3-Oxotetradecanoyl-[acp] <=> (3R)-3-Hydroxytetradecanoyl-[acyl-carrier protein]. (3R)-3-Hydroxytetradecanoyl-[acyl-carrier protein] + NADP+ <=> 3-Oxotetradecanoyl-[acp] + NADPH + H+ (R04566, EC 2.3.1.85, 1.1.1.-). Catalysed by fatty acid synthase, animal type: FASN; carbonyl reductase 4 / 3-oxoacyl-[acyl-carrier protein] reductase beta subunit: CBR4.
23) (3R)-3-Hydroxytetradecanoyl-[acyl-carrier protein] <=> trans-Tetradec-2-enoyl-[acp]. (3R)-3-Hydroxytetradecanoyl-[acyl-carrier protein] <=> trans-Tetradec-2-enoyl-[acp] + H2O (R04568, EC 2.3.1.85, 4.2.1.-). Catalysed by fatty acid synthase, animal type: FASN; 3-hydroxyacyl-thioester dehydratase, animal type: HTD2.
24) trans-Tetradec-2-enoyl-[acp] <=> Tetradecanoyl-[acp]. Tetradecanoyl-[acp] + NADP+ <=> trans-Tetradec-2-enoyl-[acp] + NADPH + H+ (R04967, EC 2.3.1.85, 1.3.1.-). Catalysed by fatty acid synthase, animal type: FASN; mitochondrial enoyl-[acyl-carrier protein] reductase / trans-2-enoyl-CoA reductase: MECR.
25) Tetradecanoyl-[acp] + Malonyl-[acyl-carrier protein] <=> 3-Oxohexadecanoyl-[acp]. Tetradecanoyl-[acp] + Malonyl-[acyl-carrier protein] <=> 3-Oxohexadecanoyl-[acp] + CO2 + Acyl-carrier protein (R04968, EC 2.3.1.179, 2.3.1.85). Catalysed by fatty acid synthase, animal type: FASN; 3-oxoacyl-[acyl-carrier-protein] synthase II: OXSM.
26) 3-Oxohexadecanoyl-[acp] <=> (3R)-3-Hydroxypalmitoyl-[acyl-carrier protein]. (3R)-3-Hydroxypalmitoyl-[acyl-carrier protein] + NADP+ <=> 3-Oxohexadecanoyl-[acp] + NADPH + H+ (R04543, EC 2.3.1.85, 1.1.1.-). Catalysed by fatty acid synthase, animal type: FASN; carbonyl reductase 4 / 3-oxoacyl-[acyl-carrier protein] reductase beta subunit: CBR4.
27) (3R)-3-Hydroxypalmitoyl-[acyl-carrier protein] <=> trans-Hexadec-2-enoyl-[acp]. (3R)-3-Hydroxypalmitoyl-[acyl-carrier protein] <=> trans-Hexadec-2-enoyl-[acp] + H2O (R04544, EC 2.3.1.85, 4.2.1.-). Catalysed by fatty acid synthase, animal type: FASN; 3-hydroxyacyl-thioester dehydratase, animal type: HTD2.
28) trans-Hexadec-2-enoyl-[acp] <=> Hexadecanoyl-[acp]. Hexadecanoyl-[acp] + NADP+ <=> trans-Hexadec-2-enoyl-[acp] + NADPH + H+ (R04970, EC 2.3.1.85, 1.3.1.-). Catalysed by fatty acid synthase, animal type: FASN; mitochondrial enoyl-[acyl-carrier protein] reductase / trans-2-enoyl-CoA reductase: MECR.

## beta-Oxidation (module M00087, complete in this genome)
1) Palmitoyl-CoA <=> trans-Hexadec-2-enoyl-CoA. Palmitoyl-CoA + FAD <=> trans-Hexadec-2-enoyl-CoA + FADH2 (R01279, EC 1.3.3.6, 1.3.8.7, 1.3.8.8, 1.3.8.9). Catalysed by acyl-CoA oxidase: ACOX1 (103546599), ACOX3 (103559319); acyl-CoA dehydrogenase: ACADM (103549430); long-chain-acyl-CoA dehydrogenase: ACADL (103564161); very long chain acyl-CoA dehydrogenase: ACADVL (103557744).
2) trans-Hexadec-2-enoyl-CoA <=> (S)-3-Hydroxyhexadecanoyl-CoA. (S)-3-Hydroxyhexadecanoyl-CoA <=> trans-Hexadec-2-enoyl-CoA + H2O (R04738, EC 4.2.1.17). Catalysed by enoyl-CoA hydratase: ECHS1 (103556388); enoyl-CoA hydratase / 3-hydroxyacyl-CoA dehydrogenase / 3,2-trans-enoyl-CoA isomerase: EHHADH (103565918); enoyl-CoA hydratase / long-chain 3-hydroxyacyl-CoA dehydrogenase: HADHA (103546462).
3) (S)-3-Hydroxyhexadecanoyl-CoA <=> 3-Oxopalmitoyl-CoA. (S)-3-Hydroxyhexadecanoyl-CoA + NAD+ <=> 3-Oxopalmitoyl-CoA + NADH + H+ (R04737, EC 1.1.1.211, 1.1.1.35). Catalysed by 3-hydroxyacyl-CoA dehydrogenase: HADH (103557034); enoyl-CoA hydratase / 3-hydroxyacyl-CoA dehydrogenase / 3,2-trans-enoyl-CoA isomerase: EHHADH; enoyl-CoA hydratase / long-chain 3-hydroxyacyl-CoA dehydrogenase: HADHA.
4) 3-Oxopalmitoyl-CoA <=> Tetradecanoyl-CoA + Acetyl-CoA. Tetradecanoyl-CoA + Acetyl-CoA <=> CoA + 3-Oxopalmitoyl-CoA (R03991, EC 2.3.1.16). Catalysed by acetyl-CoA acyltransferase 2: ACAA2 (103547459); acetyl-CoA acyltransferase: HADHB (103546461); acetyl-CoA acyltransferase 1: ACAA1 (103553900).
5) Tetradecanoyl-CoA <=> trans-Tetradec-2-enoyl-CoA. Tetradecanoyl-CoA + FAD <=> trans-Tetradec-2-enoyl-CoA + FADH2 (R03990, EC 1.3.3.6, 1.3.8.7, 1.3.8.8, 1.3.8.9). Catalysed by acyl-CoA oxidase: ACOX1, ACOX3; acyl-CoA dehydrogenase: ACADM; long-chain-acyl-CoA dehydrogenase: ACADL; very long chain acyl-CoA dehydrogenase: ACADVL.
6) trans-Tetradec-2-enoyl-CoA <=> (S)-3-Hydroxytetradecanoyl-CoA. (S)-3-Hydroxytetradecanoyl-CoA <=> trans-Tetradec-2-enoyl-CoA + H2O (R04740, EC 4.2.1.17). Catalysed by enoyl-CoA hydratase: ECHS1; enoyl-CoA hydratase / 3-hydroxyacyl-CoA dehydrogenase / 3,2-trans-enoyl-CoA isomerase: EHHADH; enoyl-CoA hydratase / long-chain 3-hydroxyacyl-CoA dehydrogenase: HADHA.
7) (S)-3-Hydroxytetradecanoyl-CoA <=> 3-Oxotetradecanoyl-CoA. (S)-3-Hydroxytetradecanoyl-CoA + NAD+ <=> 3-Oxotetradecanoyl-CoA + NADH (R04739, EC 1.1.1.211, 1.1.1.35). Catalysed by 3-hydroxyacyl-CoA dehydrogenase: HADH; enoyl-CoA hydratase / 3-hydroxyacyl-CoA dehydrogenase / 3,2-trans-enoyl-CoA isomerase: EHHADH; enoyl-CoA hydratase / long-chain 3-hydroxyacyl-CoA dehydrogenase: HADHA.
8) 3-Oxotetradecanoyl-CoA <=> Lauroyl-CoA + Acetyl-CoA. Lauroyl-CoA + Acetyl-CoA <=> CoA + 3-Oxotetradecanoyl-CoA (R03858, EC 2.3.1.16). Catalysed by acetyl-CoA acyltransferase 2: ACAA2; acetyl-CoA acyltransferase: HADHB; acetyl-CoA acyltransferase 1: ACAA1.
9) Lauroyl-CoA <=> 2-trans-Dodecenoyl-CoA. Lauroyl-CoA + FAD <=> 2-trans-Dodecenoyl-CoA + FADH2 (R03857, EC 1.3.3.6, 1.3.8.7, 1.3.8.8). Catalysed by acyl-CoA oxidase: ACOX1, ACOX3; acyl-CoA dehydrogenase: ACADM; long-chain-acyl-CoA dehydrogenase: ACADL.
10) 2-trans-Dodecenoyl-CoA <=> (S)-3-Hydroxydodecanoyl-CoA. (S)-3-Hydroxydodecanoyl-CoA <=> 2-trans-Dodecenoyl-CoA + H2O (R04170, EC 4.2.1.17). Catalysed by enoyl-CoA hydratase: ECHS1; enoyl-CoA hydratase / 3-hydroxyacyl-CoA dehydrogenase / 3,2-trans-enoyl-CoA isomerase: EHHADH; enoyl-CoA hydratase / long-chain 3-hydroxyacyl-CoA dehydrogenase: HADHA.
11) (S)-3-Hydroxydodecanoyl-CoA <=> 3-Oxododecanoyl-CoA. (S)-3-Hydroxydodecanoyl-CoA + NAD+ <=> 3-Oxododecanoyl-CoA + NADH + H+ (R04741, EC 1.1.1.211, 1.1.1.35). Catalysed by 3-hydroxyacyl-CoA dehydrogenase: HADH; enoyl-CoA hydratase / 3-hydroxyacyl-CoA dehydrogenase / 3,2-trans-enoyl-CoA isomerase: EHHADH; enoyl-CoA hydratase / long-chain 3-hydroxyacyl-CoA dehydrogenase: HADHA.
12) 3-Oxododecanoyl-CoA <=> Decanoyl-CoA + Acetyl-CoA. Decanoyl-CoA + Acetyl-CoA <=> CoA + 3-Oxododecanoyl-CoA (R04742, EC 2.3.1.16). Catalysed by acetyl-CoA acyltransferase 2: ACAA2; acetyl-CoA acyltransferase: HADHB; acetyl-CoA acyltransferase 1: ACAA1.
13) Decanoyl-CoA <=> trans-Dec-2-enoyl-CoA. Decanoyl-CoA + FAD <=> trans-Dec-2-enoyl-CoA + FADH2 (R04754, EC 1.3.3.6, 1.3.8.7, 1.3.8.8). Catalysed by acyl-CoA oxidase: ACOX1, ACOX3; acyl-CoA dehydrogenase: ACADM; long-chain-acyl-CoA dehydrogenase: ACADL.
14) trans-Dec-2-enoyl-CoA <=> (S)-Hydroxydecanoyl-CoA. (S)-Hydroxydecanoyl-CoA <=> trans-Dec-2-enoyl-CoA + H2O (R04744, EC 4.2.1.17). Catalysed by enoyl-CoA hydratase: ECHS1; enoyl-CoA hydratase / 3-hydroxyacyl-CoA dehydrogenase / 3,2-trans-enoyl-CoA isomerase: EHHADH; enoyl-CoA hydratase / long-chain 3-hydroxyacyl-CoA dehydrogenase: HADHA.
15) (S)-Hydroxydecanoyl-CoA <=> 3-Oxodecanoyl-CoA. (S)-Hydroxydecanoyl-CoA + NAD+ <=> 3-Oxodecanoyl-CoA + NADH + H+ (R04743, EC 1.1.1.211, 1.1.1.35). Catalysed by 3-hydroxyacyl-CoA dehydrogenase: HADH; enoyl-CoA hydratase / 3-hydroxyacyl-CoA dehydrogenase / 3,2-trans-enoyl-CoA isomerase: EHHADH; enoyl-CoA hydratase / long-chain 3-hydroxyacyl-CoA dehydrogenase: HADHA.
16) 3-Oxodecanoyl-CoA <=> Octanoyl-CoA + Acetyl-CoA. Octanoyl-CoA + Acetyl-CoA <=> CoA + 3-Oxodecanoyl-CoA (R03778, EC 2.3.1.16). Catalysed by acetyl-CoA acyltransferase 2: ACAA2; acetyl-CoA acyltransferase: HADHB; acetyl-CoA acyltransferase 1: ACAA1.
17) Octanoyl-CoA <=> trans-Oct-2-enoyl-CoA. Octanoyl-CoA + FAD <=> trans-Oct-2-enoyl-CoA + FADH2 (R03777, EC 1.3.3.6, 1.3.8.7, 1.3.8.8). Catalysed by acyl-CoA oxidase: ACOX1, ACOX3; acyl-CoA dehydrogenase: ACADM; long-chain-acyl-CoA dehydrogenase: ACADL.
18) trans-Oct-2-enoyl-CoA <=> (S)-3-Hydroxyoctanoyl-CoA. (S)-3-Hydroxyoctanoyl-CoA <=> trans-Oct-2-enoyl-CoA + H2O (R04746, EC 4.2.1.17). Catalysed by enoyl-CoA hydratase: ECHS1; enoyl-CoA hydratase / 3-hydroxyacyl-CoA dehydrogenase / 3,2-trans-enoyl-CoA isomerase: EHHADH; enoyl-CoA hydratase / long-chain 3-hydroxyacyl-CoA dehydrogenase: HADHA.
19) (S)-3-Hydroxyoctanoyl-CoA <=> 3-Oxooctanoyl-CoA. (S)-3-Hydroxyoctanoyl-CoA + NAD+ <=> 3-Oxooctanoyl-CoA + NADH + H+ (R04745, EC 1.1.1.211, 1.1.1.35). Catalysed by 3-hydroxyacyl-CoA dehydrogenase: HADH; enoyl-CoA hydratase / 3-hydroxyacyl-CoA dehydrogenase / 3,2-trans-enoyl-CoA isomerase: EHHADH; enoyl-CoA hydratase / long-chain 3-hydroxyacyl-CoA dehydrogenase: HADHA.
20) 3-Oxooctanoyl-CoA <=> Hexanoyl-CoA + Acetyl-CoA. Hexanoyl-CoA + Acetyl-CoA <=> CoA + 3-Oxooctanoyl-CoA (R04747, EC 2.3.1.16). Catalysed by acetyl-CoA acyltransferase 2: ACAA2; acetyl-CoA acyltransferase: HADHB; acetyl-CoA acyltransferase 1: ACAA1.
21) Hexanoyl-CoA <=> trans-Hex-2-enoyl-CoA. Hexanoyl-CoA + FAD <=> trans-Hex-2-enoyl-CoA + FADH2 (R04751, EC 1.3.3.6, 1.3.8.1, 1.3.8.5, 1.3.8.7, 1.3.8.8). Catalysed by acyl-CoA oxidase: ACOX1, ACOX3; butyryl-CoA dehydrogenase: ACADS (103540479); acyl-CoA dehydrogenase: ACADM; long-chain-acyl-CoA dehydrogenase: ACADL; short-chain 2-methylacyl-CoA dehydrogenase: 103543854, 103557817, ACADSB (103562711).
22) trans-Hex-2-enoyl-CoA <=> (S)-Hydroxyhexanoyl-CoA. (S)-Hydroxyhexanoyl-CoA <=> trans-Hex-2-enoyl-CoA + H2O (R04749, EC 4.2.1.17). Catalysed by enoyl-CoA hydratase: ECHS1; enoyl-CoA hydratase / 3-hydroxyacyl-CoA dehydrogenase / 3,2-trans-enoyl-CoA isomerase: EHHADH; enoyl-CoA hydratase / long-chain 3-hydroxyacyl-CoA dehydrogenase: HADHA.
23) (S)-Hydroxyhexanoyl-CoA <=> 3-Oxohexanoyl-CoA. (S)-Hydroxyhexanoyl-CoA + NAD+ <=> 3-Oxohexanoyl-CoA + NADH + H+ (R04748, EC 1.1.1.211, 1.1.1.35). Catalysed by 3-hydroxyacyl-CoA dehydrogenase: HADH; enoyl-CoA hydratase / 3-hydroxyacyl-CoA dehydrogenase / 3,2-trans-enoyl-CoA isomerase: EHHADH; enoyl-CoA hydratase / long-chain 3-hydroxyacyl-CoA dehydrogenase: HADHA.
24) 3-Oxohexanoyl-CoA <=> Butanoyl-CoA + Acetyl-CoA. Acetyl-CoA + Butanoyl-CoA <=> CoA + 3-Oxohexanoyl-CoA (R01177, EC 2.3.1.16, 2.3.1.9). Catalysed by acetyl-CoA C-acetyltransferase: ACAT2 (103558456), ACAT1 (103561094); acetyl-CoA acyltransferase 2: ACAA2; acetyl-CoA acyltransferase: HADHB; acetyl-CoA acyltransferase 1: ACAA1.
25) Butanoyl-CoA <=> Crotonoyl-CoA. Butanoyl-CoA + FAD <=> FADH2 + Crotonoyl-CoA (R01175, EC 1.3.3.6, 1.3.8.1, 1.3.8.7). Catalysed by acyl-CoA oxidase: ACOX1, ACOX3; butyryl-CoA dehydrogenase: ACADS; acyl-CoA dehydrogenase: ACADM; short-chain 2-methylacyl-CoA dehydrogenase: 103543854, 103557817, ACADSB.
26) Crotonoyl-CoA <=> (S)-3-Hydroxybutanoyl-CoA. (S)-3-Hydroxybutanoyl-CoA <=> Crotonoyl-CoA + H2O (R03026, EC 4.2.1.17). Catalysed by enoyl-CoA hydratase: ECHS1; enoyl-CoA hydratase / 3-hydroxyacyl-CoA dehydrogenase / 3,2-trans-enoyl-CoA isomerase: EHHADH; enoyl-CoA hydratase / long-chain 3-hydroxyacyl-CoA dehydrogenase: HADHA.
27) (S)-3-Hydroxybutanoyl-CoA <=> Acetoacetyl-CoA. (S)-3-Hydroxybutanoyl-CoA + NAD+ <=> Acetoacetyl-CoA + NADH + H+ (R01975, EC 1.1.1.35). Catalysed by 3-hydroxyacyl-CoA dehydrogenase: HADH; enoyl-CoA hydratase / 3-hydroxyacyl-CoA dehydrogenase / 3,2-trans-enoyl-CoA isomerase: EHHADH.
28) Acetoacetyl-CoA <=> Acetyl-CoA. 2 Acetyl-CoA <=> CoA + Acetoacetyl-CoA (R00238, EC 2.3.1.16, 2.3.1.9). Catalysed by acetyl-CoA C-acetyltransferase: ACAT2, ACAT1; acetyl-CoA acyltransferase 2: ACAA2; acetyl-CoA acyltransferase: HADHB; acetyl-CoA acyltransferase 1: ACAA1.
